Methane metabolism - Enterobacter sp. Crenshaw
KEGG pathway entc00680
Organism: Enterobacter sp. Crenshaw (Prokaryotes > Bacteria > Enterobacteria > Enterobacter)
Derived from the reference map by orthology, which does not show that the pathway is active here.
Only part of this genome's gene assignments is listed here.
Class: Metabolism > Energy metabolism

[Serine biosynthesis, glycerate-3P => serine (module M00020, partly present)]
(1) 3-Phospho-D-glycerate => 3-Phosphonooxypyruvate. Reaction R01513.
(2) 3-Phosphonooxypyruvate => O-Phospho-L-serine. O-Phospho-L-serine + 2-Oxoglutarate <=> 3-Phosphonooxypyruvate + L-Glutamate (R04173, EC 2.6.1.52). Catalysed by phosphoserine aminotransferase: serC (NWV12_07140).
(3) O-Phospho-L-serine => L-Serine. O-Phospho-L-serine + H2O <=> L-Serine + Orthophosphate (R00582, EC 3.1.3.3). Catalysed by phosphoserine phosphatase: serB (NWV12_02980).

[Further reactions]
- 2-Phospho-D-glycerate <=> Phosphoenolpyruvate. 2-Phospho-D-glycerate <=> Phosphoenolpyruvate + H2O (R00658, EC 4.2.1.11). Catalysed by enolase 1/2/3: eno (NWV12_17565).
- Phosphoenolpyruvate => Oxaloacetate. Orthophosphate + Oxaloacetate <=> H2O + Phosphoenolpyruvate + CO2 (R00345, EC 4.1.1.31). Catalysed by phosphoenolpyruvate carboxylase: ppc (NWV12_21435).
- Oxaloacetate => (S)-Malate. (S)-Malate + NAD+ <=> Oxaloacetate + NADH + H+ (R00342, EC 1.1.1.37). Catalysed by malate dehydrogenase: mdh (NWV12_19715).
- Acetate <=> Acetyl phosphate. ATP + Acetate <=> ADP + Acetyl phosphate (R00315, EC 2.7.2.1). Catalysed by acetate kinase: ackA (NWV12_15370).
- Acetyl phosphate <=> Acetyl-CoA. Acetyl-CoA + Orthophosphate <=> CoA + Acetyl phosphate (R00230, EC 2.3.1.8). Catalysed by phosphate acetyltransferase: pta (NWV12_15375).
- Acetate <=> Acetyl-CoA. ATP + Acetate + CoA <=> AMP + Diphosphate + Acetyl-CoA (R00235, EC 6.2.1.1). Catalysed by acetyl-CoA synthetase: acs (NWV12_01595).
- (2R)-3-Sulfolactate => 3-Sulfopyruvate. (2R)-3-Sulfolactate + NAD+ <=> 3-Sulfopyruvate + NADH + H+ (R07136, EC 1.1.1.37). Catalysed by malate dehydrogenase: mdh.
- Glycerone phosphate <=> D-Fructose 1,6-bisphosphate. D-Fructose 1,6-bisphosphate <=> Glycerone phosphate + D-Glyceraldehyde 3-phosphate (R01068, EC 4.1.2.13). Catalysed by fructose-bisphosphate aldolase, class I: fbaB (NWV12_14660).
- D-Fructose 1,6-bisphosphate => D-Fructose 6-phosphate. D-Fructose 1,6-bisphosphate + H2O <=> D-Fructose 6-phosphate + Orthophosphate (R00762, EC 3.1.3.11). Catalysed by fructose-1,6-bisphosphatase II: glpX (NWV12_21535); fructose-1,6-bisphosphatase I: fbp (NWV12_02225).
- D-Fructose 6-phosphate => D-Fructose 1,6-bisphosphate. ATP + D-Fructose 6-phosphate <=> ADP + D-Fructose 1,6-bisphosphate (R00756, EC 2.7.1.11). Catalysed by 6-phosphofructokinase 1: pfkA (NWV12_21575); 6-phosphofructokinase 2: pfkB (NWV12_08910).
- 2-Phospho-D-glycerate <=> 3-Phospho-D-glycerate (R01518, EC 5.4.2.11, 5.4.2.12). Catalysed by 2,3-bisphosphoglycerate-dependent phosphoglycerate mutase: gpmA (NWV12_06210); 2,3-bisphosphoglycerate-independent phosphoglycerate mutase: gpmM (NWV12_00605); 2,3-bisphosphoglycerate-dependent phosphoglycerate mutase: gpmB (NWV12_03025).
- Formate => CO2. Formate + NAD+ <=> H+ + CO2 + NADH (R00519, EC 1.17.1.9). Catalysed by formate dehydrogenase subunit gamma: fdoI (NWV12_21700).
- CO2 => Formate. CO2 + Hydrogen <=> Formate (R12754, EC 1.17.98.5). Catalysed by formate dehydrogenase (hydrogenase) / hydrogen-dependent carbon dioxide reductase: fdhF (NWV12_01615), fdhF (NWV12_09110).
- S-Formylglutathione => Formate. S-Formylglutathione + H2O <=> Formate + Glutathione (R00527, EC 3.1.2.12). Catalysed by S-formylglutathione hydrolase: fghA (NWV12_14935).
